KBase model GCF_000800395.1: Lipopolysaccharide biosynthesis
Organism: Deinococcus radiopugnans
18 reactions.
The model file names no subsystems; reactions are grouped by the subsystem or pathway that their identifiers have in BiGG, VMH, KEGG or MetaCyc, so a group may be only a fragment of its pathway.

1. (R)-3-Hydroxytetradecanoly-[acyl-carrier-protein]:UDP-N-acetyl-glucosamine 3-O-(3-hydroxytetradecanoyl)transferase, EC 2.3.1.129
   UDP-N-acetylglucosamine + H+ + HMA → UDP-3-O-(beta-hydroxymyristoyl)-N-acetylglucosamine + ACP  (cytosol)

2. UDP-3-O-[(3R)-3-hydroxymyristoyl]-N-acetylglucosamine amidohydrolase, EC 3.5.1.108
   H2O + UDP-3-O-(beta-hydroxymyristoyl)-N-acetylglucosamine → Acetate + UDP-3-O-(beta-hydroxymyristoyl)-D-glucosamine  (cytosol)

3. (3R)-3-hydroxymyristoyl-[acyl-carrier protein]:UDP-3-O-[(3R)-3-hydroxymyristoyl]-alpha-D-glucosamine N-acetyltransferase, EC 2.3.1.191
   UDP-3-O-(beta-hydroxymyristoyl)-D-glucosamine + HMA → UDP-2,3-bis(3-hydroxytetradecanoyl)glucosamine + ACP  (cytosol)

4. UDP-2,3-bis(3-hydroxytetradecanoyl)glucosamine:2,3-bis-(3-hydroxytetradecanoyl)-alpha-D-glucosaminyl-1-phosphate 2,3-bis(3-hydroxytetradecanoyl)-glucosaminyltransferase, EC 2.4.1.182
   UDP-2,3-bis(3-hydroxytetradecanoyl)glucosamine + Lipid X → UDP + Lipid A disaccharide  (cytosol)

5. ATP:2,3,2',3'-tetrakis(3-hydroxytetradecanoyl)-D-glucosaminyl-beta-D-1,6-glucosaminyl-alpha-phosphate 4-O'-phosphotransferase, EC 2.7.1.130
   ATP + Lipid A disaccharide → ADP + H+ + Lipid IV(A)  (cytosol)

6. CMP-3-deoxy-D-manno-oct-2-ulosonate:lipid IVA 3-deoxy-D-manno-oct-2-ulosonate transferase, EC 2.4.99.12
   CMP-KDO + Lipid IV(A) → CMP + H+ + KDO-lipid IV(A)  (cytosol)

7. CMP-3-deoxy-D-manno-oct-2-ulosonate:(KDO)-lipid IVA 3-deoxy-D-manno-oct-2-ulosonate transferase, EC 2.4.99.13
   CMP-KDO + KDO-lipid IV(A) → CMP + H+ + kdo2-lipid iva  (cytosol)

8. Endotoxin Synthesis (lauroyl transferase), EC 2.3.1.-, 2.3.1.241
   kdo2-lipid iva + Dodecanoyl-ACP → Lauroyl-KDO2-lipid IV(A) + ACP  (cytosol)

9. Endotoxin Synthesis (myristoyl transferase), EC 2.3.1.-
   Lauroyl-KDO2-lipid IV(A) + Myristoyl-ACP → kdo2-lipid a + ACP  (cytosol)

10. UDP-2,3-bis[(3R)-3-hydroxymyristoyl]-alpha-D-glucosamine 2,3-bis[(3R)-3-hydroxymyristoyl]-beta-D-glucosaminyl 1-phosphate phosphohydrolase, EC 3.6.1.54
   H2O + UDP-2,3-bis(3-hydroxytetradecanoyl)glucosamine → 2 H+ + UMP + Lipid X  (cytosol)

11. phosphoenolpyruvate:D-arabinose-5-phosphate C-(1-carboxyvinyl)transferase (phosphate-hydrolysing, 2-carboxy-2-oxoethyl-forming), EC 2.5.1.55, 4.1.2.16
   H2O + Phosphoenolpyruvate + D-Arabinose5-phosphate → Phosphate + 3-Deoxy-D-manno-octulosonate8-phosphate  (cytosol)

12. 3-Deoxy-D-manno-octulosonate-8-phosphate 8-phosphohydrolase, EC 3.1.3.45
   H2O + 3-Deoxy-D-manno-octulosonate8-phosphate → Phosphate + KDO  (cytosol)

13. CTP:3-deoxy-D-manno-octulosonate cytidylyltransferase, EC 2.7.7.38
   CTP + KDO → PPi + H+ + CMP-KDO  (cytosol)

14. D-glycero-beta-D-manno-heptose-7-phosphate aldose-ketose-isomerase, EC 5.3.1.28
   Sedoheptulose7-phosphate → D-Glycero-D-manno-heptose7-phosphate  (cytosol)

15. ATP:D-glycero-beta-D-manno-heptose 7-phosphate 1-phosphotransferase, EC 2.7.1.167
   ATP + D-Glycero-D-manno-heptose7-phosphate → ADP + H+ + D-Glycero-D-manno-heptose1-7-bisphosphate  (cytosol)

16. D-glycero-beta-D-manno-heptose 1,7-bisphosphate 7-phosphohydrolase, EC 3.1.3.82
   H2O + D-Glycero-D-manno-heptose1-7-bisphosphate → Phosphate + D-Glycero-D-manno-heptose1-phosphate  (cytosol)

17. ATP:D-glycero-beta-D-manno-heptose 1-phosphate adenylyltransferase, EC 2.7.7.70
   ATP + D-Glycero-D-manno-heptose1-phosphate → PPi + ADP-D-glycero-D-manno-heptose  (cytosol)

18. ADP-D-glycero-D-manno-heptose 6-epimerase, EC 5.1.3.20
   ADP-D-glycero-D-manno-heptose → ADP-L-glycero-D-manno-heptose  (cytosol)